Pathway: Oxidative phosphorylation - Anabaena sp. 90
KEGG pathway anb00190
Organism: Anabaena sp. 90 (Prokaryotes > Bacteria > Cyanobacteriota > Anabaena)
Projected from a reference pathway through KEGG orthologs, so not all of it need apply to this organism.
Only part of this genome's gene assignments is listed here.
Class: Metabolism > Energy metabolism

Reactions:
* Succinate + Quinone => Fumarate + Hydroquinone. Quinone + Succinate <=> Hydroquinone + Fumarate (R02164, EC 1.3.5.1). Catalysed by succinate dehydrogenase flavoprotein subunit: sdhA (ANA_C13099); succinate dehydrogenase iron-sulfur subunit: dhsB (ANA_C13616); succinate dehydrogenase cytochrome b subunit: hdrB (ANA_C13816).
* Ubiquinone + NADH + H+ => Ubiquinol + NAD+. Ubiquinone + NADH + H+ + 4 H+ <=> Ubiquinol + NAD+ + 4 H+ (R11945, EC 7.1.1.2). Catalysed by NAD(P)H-quinone oxidoreductase subunit 1: ndhA (ANA_C12399); NAD(P)H-quinone oxidoreductase subunit 2: ndhB (ANA_C13646); NAD(P)H-quinone oxidoreductase subunit 3: ndhC (ANA_C13703); NAD(P)H-quinone oxidoreductase subunit 4: nuoM (ANA_C11132), ndhD (ANA_C11479), nuoM (ANA_C11795), ndhD4 (ANA_C12555), ndhD2 (ANA_C20321); NAD(P)H-quinone oxidoreductase subunit 4L: ndhE (ANA_C12396); NAD(P)H-quinone oxidoreductase subunit 5: ndhF (ANA_C11480), ndhF3 (ANA_C12556), ndhF (ANA_C13215); NAD(P)H-quinone oxidoreductase subunit 6: ndhG (ANA_C12397); NAD(P)H-quinone oxidoreductase subunit H: ndhH (ANA_C20637); NAD(P)H-quinone oxidoreductase subunit I: ndhI (ANA_C12398); NAD(P)H-quinone oxidoreductase subunit J: ndhJ (ANA_C13705); NAD(P)H-quinone oxidoreductase subunit K: ndhK (ANA_C13704); NAD(P)H-quinone oxidoreductase subunit L: ndhL (ANA_C10880); NAD(P)H-quinone oxidoreductase subunit M: ndhM (ANA_C11727); NAD(P)H-quinone oxidoreductase subunit N: ndhN (ANA_C11271); bidirectional [NiFe] hydrogenase diaphorase subunit: hoxE (ANA_C11900); bidirectional [NiFe] hydrogenase diaphorase subunit: hoxF (ANA_C11899); bidirectional [NiFe] hydrogenase diaphorase subunit: hoxU (ANA_C11898).

Other genes on the map:
* ANA_C10060: polyphosphate kinase [K00937; EC 2.7.4.1]
* ANA_C13783: inorganic pyrophosphatase [K01507; EC 3.6.1.1]
* atpI (ANA_C20295): ATP synthase F0 subunit A [K02108]
* atpF (ANA_C20292): ATP synthase F0 subunit B [K02109]
* atpG (ANA_C20293): ATP synthase F0 subunit B' [K02109]
* atpH (ANA_C20294): ATP synthase F0 subunit C [K02110]
* atpA (ANA_C20290): ATP synthase F1 subunit alpha [K02111; EC 7.1.2.2, 7.2.2.1]
* atpB (ANA_C12867): ATP synthase F1, beta subunit [K02112; EC 7.1.2.2, 7.2.2.1]
* atpD (ANA_C20291): ATP synthase F1 subunit delta [K02113]
* atpE (ANA_C12866): ATP synthase F1, epsilon subunit [K02114]
* atpC (ANA_C20289): ATP synthase F1 subunit gamma [K02115]
* ANA_C13188: protoheme IX farnesyltransferase [K02257; EC 2.5.1.141]
* ANA_C13187: cytochrome oxidase assembly protein [K02259; EC 1.17.99.9]
* coxA (ANA_C10491): cytochrome c oxidase subunit I protein [K02274; EC 7.1.1.9]
* coxA (ANA_C13185): cytochrome c oxidase subunit I [K02274; EC 7.1.1.9]
* coxA (ANA_C20657): cytochrome c oxidase subunit I [K02274; EC 7.1.1.9]
* coxB (ANA_C10492): cytochrome c oxidase subunit II protein [K02275; EC 7.1.1.9]
* coxB (ANA_C13186): cytochrome c oxidase subunit II [K02275; EC 7.1.1.9]
* coxB (ANA_C20658): cytochrome c oxidase, subunit II [K02275; EC 7.1.1.9]
* coxC (ANA_C10490): cytochrome c oxidase subunit III protein [K02276; EC 7.1.1.9]
* coxC (ANA_C13184): cytochrome c oxidase subunit III [K02276; EC 7.1.1.9]
* coxC (ANA_C20656): cytochrome c oxidase, subunit III [K02276; EC 7.1.1.9]
* ANA_C11046: NADH dehydrogenase FAD-containing subunit [K03885; EC 1.6.5.9]
* ndhA (ANA_C11966): NADH dehydrogenase [K03885; EC 1.6.5.9]

Modules complete in this genome:
* NAD(P)H:quinone oxidoreductase, chloroplasts and cyanobacteria (M00145)
* Cytochrome c oxidase, prokaryotes (M00155)
* F-type ATPase, prokaryotes and chloroplasts (M00157)
